EMBL GEMs Serratia rubidaea 1122: Carbohydrates and related molecules
Organism: Serratia rubidaea 1122
6 reactions and 3 genes.
The model file names no subsystems; reactions are grouped by the subsystem or pathway that their identifiers have in BiGG, VMH, KEGG or MetaCyc, so a group may be only a fragment of its pathway.

- H2O + NAD+ + Propanal => 2 H+ + NADH + Propionate (n-C3:0) in the cytosol. Aldehyde dehydrogenase  propanal  NAD, encoded by WP_061322395.1.
- H2O + NAD+ + Aminoacetaldehyde => Glycine + H+ + NADH in the cytosol. Aldehyde dehydrogenase  aminoacetaldehyde  NAD, encoded by WP_061322395.1.
- H2O + Cellobiose => 2 D-Glucose in the extracellular space. Beta glucosidase  cellobiose (EC 3.2.1.21, 3.2.1.74), encoded by WP_061321457.1.
- H2O + Alpha Methyl D glucoside => D-Glucose + Methanol in the extracellular space. Beta glucosidase  methyl alpha D glucoside (EC 3.2.1.21), encoded by WP_061321457.1.
- H2O + Beta Methylglucoside => D-Glucose + Methanol in the extracellular space. Beta glucosidase (EC 3.2.1.21), encoded by WP_061321457.1.
- H2O + Formamide => Formate + Ammonium in the cytosol. FORAMD (EC 3.5.1.49), encoded by WP_061324408.1.

Genes: WP_061322395.1, WP_061321457.1, WP_061324408.1